One subsystem of BV (cumbof/muODE), a genome-scale metabolic model of an organism or community that the file does not name: 16 reactions and 3 genes.

1. ATP:2'-deoxy-5-hydroxymethylcytidine-5'-diphosphate phosphotransferase, EC 2.7.4.6
   ATP + 2'-Deoxy-5-hydroxymethylcytidine-5'-diphosphate <=> ADP + 2'-Deoxy-5-hydroxymethylcytidine-5'-triphosphate  (cytosol)
   Genes: CP000139_1_484

2. ATP:UDP phosphotransferase, EC 2.7.4.6
   ATP + UDP <=> ADP + UTP  (cytosol)
   Genes: CP000139_1_484

3. ATP:GDP phosphotransferase, EC 2.7.4.6
   ATP + GDP <=> ADP + GTP  (cytosol)
   Genes: CP000139_1_484

4. ATP:nucleoside-diphosphate phosphotransferase, EC 2.7.4.6
   ATP + NDP <=> ADP + NTP  (cytosol)
   Genes: CP000139_1_484

5. ATP:GTP 3'-diphosphotransferase, EC 2.7.6.5
   ATP + GTP => 2 H+ + AMP + Guanosine 5'-triphosphate,3'-diphosphate  (cytosol)
   Genes: CP000139_1_1939 or CP000139_1_2789

6. Guanosine 3'-diphosphate 5'-triphosphate 5'-phosphohydrolase, EC 3.6.1.40
   H2O + Guanosine 5'-triphosphate,3'-diphosphate => H+ + Phosphate + Guanosine 3',5'-bis(diphosphate)  (cytosol)

7. guanosine-3',5'-bis(diphosphate) 3'-diphosphohydrolase, EC 3.1.7.2
   H2O + Guanosine 3',5'-bis(diphosphate) => PPi + GDP  (cytosol)
   Genes: CP000139_1_1939 or CP000139_1_2789

8. ATP:CDP phosphotransferase, EC 2.7.4.6
   ATP + CDP <=> ADP + CTP  (cytosol)
   Genes: CP000139_1_484

9. ATP:IDP phosphotransferase, EC 2.7.4.6
   ATP + IDP <=> ADP + ITP  (cytosol)
   Genes: CP000139_1_484

10. ATP:dADP phosphotransferase, EC 2.7.4.6
   ATP + dADP <=> ADP + dATP  (cytosol)
   Genes: CP000139_1_484

11. ATP:dGDP phosphotransferase, EC 2.7.4.6
   ATP + dGDP <=> ADP + dGTP  (cytosol)
   Genes: CP000139_1_484

12. ATP:dTDP phosphotransferase, EC 2.7.4.6
   ATP + dTDP <=> ADP + TTP  (cytosol)
   Genes: CP000139_1_484

13. ATP:dCDP phosphotransferase, EC 2.7.4.6
   ATP + dCDP <=> ADP + dCTP  (cytosol)
   Genes: CP000139_1_484

14. ATP:dUDP phosphotransferase, EC 2.7.4.6
   ATP + dUDP <=> ADP + dUTP  (cytosol)
   Genes: CP000139_1_484

15. ATP:dIDP phosphotransferase, EC 2.7.4.6
   ATP + dIDP <=> ADP + dITP  (cytosol)
   Genes: CP000139_1_484

16. GDP diphosphokinase, EC 2.7.6.5
   ATP + GDP => 2 H+ + AMP + Guanosine 3',5'-bis(diphosphate)  (cytosol)
   Genes: CP000139_1_1939 or CP000139_1_2789

Subsystem: ppGpp biosynthesis